Valine, leucine and isoleucine degradation in Edwardsiella ictaluri (strain 93-146)
Subsystem of Path2Models BMID000000140238, a genome-scale metabolic model of Edwardsiella ictaluri (strain 93-146). It holds 13 reactions and 15 genes.
The model assigns no subsystems; reactions are grouped by the KEGG pathway of their KEGG reaction, so a group may be only a fragment of its pathway. Arrows are two-way because the pipeline did not curate directions.

1. Acetyl-CoA:acetyl-CoA C-acetyltransferase (MNXR341_i), EC 2.3.1.16, 2.3.1.9
   CoA + acetoacetyl-CoA(4-) ⇌ 2 acetyl-CoA(4-)  (intracellular)
   Genes: NT01EI_2209
   KEGG R00238

2. (S)-3-hydroxy-3-methylglutaryl-CoA acetoacetate-lyase (acetyl-CoA-forming) (MNXR2984_i), EC 4.1.3.4
   acetoacetate + acetyl-CoA(4-) ⇌ (3S)-3-hydroxy-3-methylglutaryl-CoA(5-)  (intracellular)
   Genes: NT01EI_1368 or NT01EI_2169 or MetaCyc_GCMY_2148_MONOMER
   KEGG R01360

3. L-Isoleucine:oxygen oxidoreductase (deaminating) (MNXR5949_i), EC 1.4.3.2
   H2O + L-isoleucine zwitterion + dioxygen ⇌ NH4(+) + hydrogen peroxide + (S)-3-methyl-2-oxovalerate  (intracellular)
   Genes: NT01EI_0079
   KEGG R02197

4. L-Isoleucine:2-oxoglutarate aminotransferase (MNXR31743_i), EC 2.6.1.42, 2.6.1.67
   2-oxoglutarate + L-isoleucine zwitterion ⇌ (S)-3-methyl-2-oxovalerate + L-glutamate  (intracellular)
   Genes: NT01EI_0079 or MetaCyc_GCMY_77_MONOMER
   KEGG R02199

5. R07603 (MNXR60447_i), EC 1.2.4.4
   2 H(+) + (S)-3-methyl-2-oxovalerate + Thiamine diphosphate ⇌ CO(2) + 2-Methyl-1-hydroxybutyl-TPP  (intracellular)
   Genes: NT01EI_0760 or NT01EI_3843
   KEGG R07603

6. R07604 (MNXR60448_i), EC 1.2.4.4
   H(+) + [Dihydrolipoyllysine-residue (2-methylpropanoyl)transferase] S-(2-methylbutanoyl)dihydrolipoyllysine + Thiamine diphosphate ⇌ 2-Methyl-1-hydroxybutyl-TPP + Enzyme N6-(lipoyl)lysine  (intracellular)
   Genes: NT01EI_0760 or NT01EI_3843
   KEGG R07604

7. enzyme N6-(dihydrolipoyl)lysine:NAD+ oxidoreductase (MNXR60456_i), EC 1.8.1.4
   H(+) + NADH(2-) + Enzyme N6-(lipoyl)lysine ⇌ dihydrolipoylprotein + NAD(+)  (intracellular)
   Genes: NT01EI_0760 or NT01EI_3843 or NT01EI_2867 or NT01EI_2868 or NT01EI_0758 or NT01EI_0759
   KEGG R07618

8. (S)-2-methylbutanoyl-CoA:enzyme N6-(dihydrolipoyl)lysine S-(2-methylbutanoyl)transferase (MNXR59455_i), EC 2.3.1.168
   dihydrolipoylprotein + 2-methylbutanoyl-CoA ⇌ CoA + [Dihydrolipoyllysine-residue (2-methylpropanoyl)transferase] S-(2-methylbutanoyl)dihydrolipoyllysine  (intracellular)
   Genes: NT01EI_0760 or NT01EI_3843
   KEGG R03174

9. (S)-Methylmalonate semialdehyde:NAD+ oxidoreductase (CoA-propanoylating) (MNXR3609_i), EC 1.2.1.27
   CoA + NAD(+) + (S)-methylmalonate semialdehyde ⇌ NADH(2-) + CO(2) + propionyl-CoA(4-)  (intracellular)
   Genes: NT01EI_2137
   KEGG R00935

10. L-leucine:NAD+ oxidoreductase (deaminating) (MNXR5732_i), EC 1.4.1.9
   H(+) + NADH(2-) + NH4(+) + 4-methyl-2-oxopentanoate ⇌ L-leucine zwitterion + H2O + NAD(+)  (intracellular)
   Genes: NT01EI_0079
   KEGG R01088

11. L-Leucine:2-oxoglutarate aminotransferase (MNXR31792_i), EC 2.6.1.42, 2.6.1.6, 2.6.1.67
   4-methyl-2-oxopentanoate + L-glutamate ⇌ L-leucine zwitterion + 2-oxoglutarate  (intracellular)
   Genes: NT01EI_0079 or MetaCyc_GCMY_77_MONOMER
   KEGG R01090

12. L-Valine:2-oxoglutarate aminotransferase (MNXR32586_i), EC 2.6.1.42, 2.6.1.6
   3-methyl-2-oxobutanoate + L-glutamate ⇌ L-valine zwitterion + 2-oxoglutarate  (intracellular)
   Genes: NT01EI_0079 or NT01EI_0012 or NT01EI_2687 or MetaCyc_GCMY_77_MONOMER
   KEGG R01214

13. L-Valine:NAD+ oxidoreductase(deaminating) (MNXR14818_i), EC 1.4.1.23, 1.4.1.9
   H(+) + NADH(2-) + NH4(+) + 3-methyl-2-oxobutanoate ⇌ L-valine zwitterion + H2O + NAD(+)  (intracellular)
   Genes: NT01EI_0012 or NT01EI_0079 or NT01EI_2687
   KEGG R01434

Genes: NT01EI_0760, NT01EI_3843, NT01EI_2867, NT01EI_2868, NT01EI_0758, NT01EI_0759, NT01EI_2209, NT01EI_1368, NT01EI_2169, MetaCyc_GCMY_2148_MONOMER, NT01EI_0079, NT01EI_0012, NT01EI_2687, MetaCyc_GCMY_77_MONOMER, NT01EI_2137